# Nitrogen cycle - Methanococcus maripaludis DSM 2067
KEGG pathway mmad01310
Organism: Methanococcus maripaludis DSM 2067 (Prokaryotes > Archaea > Methanobacteriota > Methanococcus)
The steps and any description are KEGG's general ones. This genome's genes are matched to them by orthology.
Class: Pathway map

[Reactions]
  Nitrogen => Ammonia. 16 ATP + Nitrogen + 8 Reduced ferredoxin + 8 H+ + 16 H2O <=> 16 Orthophosphate + 16 ADP + 8 Oxidized ferredoxin + 2 Ammonia + Hydrogen (R05185, EC 1.18.6.1). Catalysed by nitrogenase molybdenum-iron protein alpha chain: vnfD (MMJJ_01390); nitrogenase iron protein NifH: nifH1_1 (MMJJ_01420), nifH1_2 (MMJJ_09380); nitrogenase molybdenum-iron protein beta chain: nifK_2 (MMJJ_01380).

[Modules complete in this genome]
  Nitrogen fixation, nitrogen => ammonia (M00175)
